AGORA 1.03 Dyadobacter beijingensis DSM 21582: Fatty acid synthesis (part 1 of 2)
Organism: Dyadobacter beijingensis DSM 21582
177 reactions and 49 genes.

1. 3-hydroxyacyl-[acyl-carrier-protein] dehydratase (n-C12:1) (3HAD121), EC 4.2.1.61
   (R)-3-hydroxy-cis-dodec-5-enoyl-[acyl-carrier protein] => Water + trans-3-cis-5-dodecenoyl-[acyl-carrier protein]  (cytosol)

2. enoyl-[acyl-carrier-protein] reductase (NADH) (n-C12:1) (EAR121x), EC 1.3.1.9
   proton + Nicotinamide adenine dinucleotide - reduced + trans-3-cis-5-dodecenoyl-[acyl-carrier protein] => cis-dodec-5-enoyl-[acyl-carrier protein] (n-C12:1) + Nicotinamide adenine dinucleotide  (cytosol)

3. 3-oxoacyl-[acyl-carrier-protein] synthase (n-C14:1) (3OAS141), EC 2.3.1.41
   cis-dodec-5-enoyl-[acyl-carrier protein] (n-C12:1) + proton + Malonyl-[acyl-carrier protein] => 3-oxo-cis-myristol-7-eoyl-[acyl-carrier protein] + acyl carrier protein + carbon dioxide  (cytosol)

4. acyl-[acyl-carrier-protein] synthetase  (n-C12:0) (AACPS7), EC 6.2.1.
   acyl carrier protein + ATP + laurate => AMP + Dodecanoyl-ACP (n-C12:0ACP) + Diphosphate  (cytosol)

5. 3-oxoacyl-[acyl-carrier-protein] synthase (n-C14:0) (3OAS140), EC 2.3.1.86
   Dodecanoyl-ACP (n-C12:0ACP) + proton + Malonyl-[acyl-carrier protein] => 3-Oxotetradecanoyl-[acyl-carrier protein] + acyl carrier protein + carbon dioxide  (cytosol)
   Genes: ((g.29596.CDS.1120 or g.29596.CDS.472 or g.29596.CDS.4843 or g.29596.CDS.6011 or g.29596.CDS.1456) and (g.29596.CDS.5788 or g.29596.CDS.1203 or g.29596.CDS.2152 or g.29596.CDS.6132)) or g.29596.CDS.1808 or g.29596.CDS.4534

6. 3-oxoacyl-[acyl-carrier-protein] reductase (n-C14:0) (3OAR140), EC 1.1.1.100, 2.3.1.-, 2.3.1.85
   3-Oxotetradecanoyl-[acyl-carrier protein] + proton + Nicotinamide adenine dinucleotide phosphate - reduced <=> (R)-3-Hydroxytetradecanoyl-[acyl-carrier protein] + Nicotinamide adenine dinucleotide phosphate  (cytosol)
   Genes: g.29596.CDS.5700 or g.29596.CDS.5720 or g.29596.CDS.5076 or g.29596.CDS.476 or g.29596.CDS.4172 or g.29596.CDS.5938 or g.29596.CDS.1310 or g.29596.CDS.678 or g.29596.CDS.1112 or g.29596.CDS.1367 or g.29596.CDS.848 or g.29596.CDS.393 or g.29596.CDS.3809 or g.29596.CDS.4654 or g.29596.CDS.2531 or g.29596.CDS.2975 or g.29596.CDS.2737 or g.29596.CDS.1127 or g.29596.CDS.296 or g.29596.CDS.1354 or g.29596.CDS.5935 or g.29596.CDS.1911 or g.29596.CDS.2209 or g.29596.CDS.5473

7. 3-hydroxyacyl-[acyl-carrier-protein] dehydratase (n-C14:0) (3HAD140), EC 2.3.1.-, 2.3.1.85, 2.3.1.86
   (R)-3-Hydroxytetradecanoyl-[acyl-carrier protein] => Water + trans-Tetradec-2-enoyl-[acyl-carrier protein]  (cytosol)
   Genes: g.29596.CDS.561

8. enoyl-[acyl-carrier-protein] reductase (NADH) (n-C14:0) (EAR140x), EC 2.3.1.-
   proton + Nicotinamide adenine dinucleotide - reduced + trans-Tetradec-2-enoyl-[acyl-carrier protein] => Myristoyl-ACP (n-C14:0ACP) + Nicotinamide adenine dinucleotide  (cytosol)
   Genes: g.29596.CDS.4098

9. 3-oxoacyl-[acyl-carrier-protein] synthase (n-C16:0) (3OAS160), EC 2.3.1.86
   proton + Malonyl-[acyl-carrier protein] + Myristoyl-ACP (n-C14:0ACP) => 3-Oxohexadecanoyl-[acyl-carrier protein] + acyl carrier protein + carbon dioxide  (cytosol)
   Genes: ((g.29596.CDS.6132 or g.29596.CDS.1203 or g.29596.CDS.5788 or g.29596.CDS.2152) and (g.29596.CDS.1120 or g.29596.CDS.472 or g.29596.CDS.4843 or g.29596.CDS.6011 or g.29596.CDS.1456)) or g.29596.CDS.1808 or g.29596.CDS.4534

10. 3-oxoacyl-[acyl-carrier-protein] reductase (n-C16:0) (3OAR160), EC 1.1.1.100, 2.3.1.-, 2.3.1.85
   3-Oxohexadecanoyl-[acyl-carrier protein] + proton + Nicotinamide adenine dinucleotide phosphate - reduced <=> R-3-hydroxypalmitoyl-[acyl-carrier protein] + Nicotinamide adenine dinucleotide phosphate  (cytosol)
   Genes: g.29596.CDS.4654 or g.29596.CDS.2531 or g.29596.CDS.1127 or g.29596.CDS.296 or g.29596.CDS.2737 or g.29596.CDS.2975 or g.29596.CDS.5473 or g.29596.CDS.2209 or g.29596.CDS.1354 or g.29596.CDS.5935 or g.29596.CDS.1911 or g.29596.CDS.5076 or g.29596.CDS.476 or g.29596.CDS.5720 or g.29596.CDS.5700 or g.29596.CDS.678 or g.29596.CDS.1310 or g.29596.CDS.4172 or g.29596.CDS.5938 or g.29596.CDS.3809 or g.29596.CDS.848 or g.29596.CDS.393 or g.29596.CDS.1367 or g.29596.CDS.1112

11. 3-hydroxyacyl-[acyl-carrier-protein] dehydratase (n-C16:0) (3HAD160), EC 2.3.1.-, 2.3.1.85, 2.3.1.86
   R-3-hydroxypalmitoyl-[acyl-carrier protein] => Water + trans-Hexadec-2-enoyl-[acyl-carrier protein]  (cytosol)
   Genes: g.29596.CDS.561

12. enoyl-[acyl-carrier-protein] reductase (NADH) (n-C16:0) (EAR160x), EC 1.3.1.9
   proton + Nicotinamide adenine dinucleotide - reduced + trans-Hexadec-2-enoyl-[acyl-carrier protein] => Nicotinamide adenine dinucleotide + Palmitoyl-ACP (n-C16:0ACP)  (cytosol)
   Genes: g.29596.CDS.4098

13. 3-oxoacyl-[acyl-carrier-protein] synthase (n-C18:0) (3OAS180), EC 2.3.1.41
   proton + Malonyl-[acyl-carrier protein] + Palmitoyl-ACP (n-C16:0ACP) => 3-Oxooctadecanoyl-[acyl-carrier protein] + acyl carrier protein + carbon dioxide  (cytosol)
   Genes: (g.29596.CDS.6011 or g.29596.CDS.4843 or g.29596.CDS.1120 or g.29596.CDS.472 or g.29596.CDS.1456) and (g.29596.CDS.6132 or g.29596.CDS.1203 or g.29596.CDS.5788 or g.29596.CDS.2152)

14. 3-oxoacyl-[acyl-carrier-protein] reductase (n-C18:0) (3OAR180), EC 1.1.1.100
   3-Oxooctadecanoyl-[acyl-carrier protein] + proton + Nicotinamide adenine dinucleotide phosphate - reduced <=> (R)-3-Hydroxyoctadecanoyl-[acyl-carrier protein] + Nicotinamide adenine dinucleotide phosphate  (cytosol)
   Genes: g.29596.CDS.2531 or g.29596.CDS.4654 or g.29596.CDS.2209 or g.29596.CDS.5473 or g.29596.CDS.1354 or g.29596.CDS.5935 or g.29596.CDS.1911 or g.29596.CDS.2737 or g.29596.CDS.2975 or g.29596.CDS.296 or g.29596.CDS.1127 or g.29596.CDS.5700 or g.29596.CDS.5076 or g.29596.CDS.476 or g.29596.CDS.5720 or g.29596.CDS.1112 or g.29596.CDS.1367 or g.29596.CDS.3809 or g.29596.CDS.393 or g.29596.CDS.848 or g.29596.CDS.678 or g.29596.CDS.4172 or g.29596.CDS.1310 or g.29596.CDS.5938

15. 3-hydroxyacyl-[acyl-carrier-protein] dehydratase (n-C18:0) (3HAD180), EC 2.3.1.-, 4.2.1.-, 4.2.1.61
   (R)-3-Hydroxyoctadecanoyl-[acyl-carrier protein] => Water + trans-octadec-2-enoyl-[acyl-carrier protein]  (cytosol)
   Genes: g.29596.CDS.561

16. enoyl-[acyl-carrier-protein] reductase (NADH) (n-C18:0) (EAR180x), EC 1.3.1.9
   proton + Nicotinamide adenine dinucleotide - reduced + trans-octadec-2-enoyl-[acyl-carrier protein] => Nicotinamide adenine dinucleotide + Octadecanoyl-ACP (n-C18:0ACP)  (cytosol)
   Genes: g.29596.CDS.4098

17. enoyl-[acyl-carrier-protein] reductase (NADPH) (n-C18:0) (EAR180y), EC 1.3.1.10
   proton + Nicotinamide adenine dinucleotide phosphate - reduced + trans-octadec-2-enoyl-[acyl-carrier protein] => Nicotinamide adenine dinucleotide phosphate + Octadecanoyl-ACP (n-C18:0ACP)  (cytosol)
   Genes: g.29596.CDS.3931

18. enoyl-[acyl-carrier-protein] reductase (NADPH) (n-C16:0) (EAR160y), EC 1.3.1.10
   proton + Nicotinamide adenine dinucleotide phosphate - reduced + trans-Hexadec-2-enoyl-[acyl-carrier protein] => Nicotinamide adenine dinucleotide phosphate + Palmitoyl-ACP (n-C16:0ACP)  (cytosol)
   Genes: g.29596.CDS.3931

19. 3-hydroxy-palmetoyl-ACP synthesis (KAS_HP)
   2 proton + Malonyl-[acyl-carrier protein] + Myristoyl-ACP (n-C14:0ACP) + Nicotinamide adenine dinucleotide phosphate - reduced => R-3-hydroxypalmitoyl-[acyl-carrier protein] + acyl carrier protein + carbon dioxide + Nicotinamide adenine dinucleotide phosphate  (cytosol)

20. enoyl-[acyl-carrier-protein] reductase (NADPH) (n-C14:0) (EAR140y), EC 2.3.1.86
   proton + Nicotinamide adenine dinucleotide phosphate - reduced + trans-Tetradec-2-enoyl-[acyl-carrier protein] => Myristoyl-ACP (n-C14:0ACP) + Nicotinamide adenine dinucleotide phosphate  (cytosol)
   Genes: g.29596.CDS.3931

21. 3-hydroxyacyl-[acyl-carrier-protein] dehydratase (n-C14:1) (3HAD141), EC 4.2.1.61
   (R)-3-hydroxy-cis-myristol-7-eoyl-[acyl-carrier protein] => Water + trans-3-cis-7-myristoleoyl-[acyl-carrier protein]  (cytosol)

22. enoyl-[acyl-carrier-protein] reductase (NADH) (n-C14:1) (EAR141x), EC 1.3.1.9
   proton + Nicotinamide adenine dinucleotide - reduced + trans-3-cis-7-myristoleoyl-[acyl-carrier protein] => Nicotinamide adenine dinucleotide + cis-tetradec-7-enoyl-[acyl-carrier protein] (n-C14:1)  (cytosol)

23. 3-oxoacyl-[acyl-carrier-protein] synthase (n-C16:1) (3OAS161), EC 2.3.1.41
   proton + Malonyl-[acyl-carrier protein] + cis-tetradec-7-enoyl-[acyl-carrier protein] (n-C14:1) => 3-oxo-cis-palm-9-eoyl-[acyl-carrier protein] + acyl carrier protein + carbon dioxide  (cytosol)

24. 3-hydroxyacyl-[acyl-carrier-protein] dehydratase (n-C16:1) (3HAD161), EC 4.2.1.61
   (R)-3-hydroxy-cis-palm-9-eoyl-[acyl-carrier protein] => Water + trans-3-cis-9-palmitoleoyl-[acyl-carrier protein]  (cytosol)

25. enoyl-[acyl-carrier-protein] reductase (NADH) (n-C16:1) (EAR161x), EC 1.3.1.9
   proton + Nicotinamide adenine dinucleotide - reduced + trans-3-cis-9-palmitoleoyl-[acyl-carrier protein] => cis-hexadec-9-enoyl-[acyl-carrier protein] (n-C16:1) + Nicotinamide adenine dinucleotide  (cytosol)

26. 3-oxoacyl-[acyl-carrier-protein] synthase (n-C18:1) (3OAS181), EC 2.3.1.179
   proton + cis-hexadec-9-enoyl-[acyl-carrier protein] (n-C16:1) + Malonyl-[acyl-carrier protein] => 3-oxo-cis-vacc-11-enoyl-[acyl-carrier protein] + acyl carrier protein + carbon dioxide  (cytosol)

27. 3-hydroxyacyl-[acyl-carrier-protein] dehydratase (n-C18:1) (3HAD181), EC 4.2.1.61
   (R)-3-hydroxy-cis-vacc-11-enoyl-[acyl-carrier protein] => Water + trans-3-cis-11-vacceoyl-[acyl-carrier protein]  (cytosol)

28. enoyl-[acyl-carrier-protein] reductase (NADH) (n-C18:1) (EAR181x), EC 1.3.1.9
   proton + Nicotinamide adenine dinucleotide - reduced + trans-3-cis-11-vacceoyl-[acyl-carrier protein] => Nicotinamide adenine dinucleotide + cis-octadec-11-enoyl-[acyl-carrier protein] (n-C18:1)  (cytosol)

29. 3-oxoacyl-[acyl-carrier-protein] synthase (n-C12:1) (3OAS121), EC 2.3.1.41
   cis-dec-3-enoyl-[acyl-carrier protein] (n-C10:1) + proton + Malonyl-[acyl-carrier protein] => 3-oxo-cis-dodec-5-enoyl-[acyl-carrier protein] + acyl carrier protein + carbon dioxide  (cytosol)

30. 2-methylpropionyl-ACPmalonyl-[acyl-carrier-protein] C-acyltransferase (decarboxylating) (3OAS2M3)
   2-methylpropionyl-ACP,isobutyryl-ACP + proton + Malonyl-[acyl-carrier protein] => 4-methyl-3-oxo-pentanoyl-ACP + acyl carrier protein + carbon dioxide  (cytosol)
   Genes: (g.29596.CDS.6132 or g.29596.CDS.2152 or g.29596.CDS.1203 or g.29596.CDS.5788) and (g.29596.CDS.1120 or g.29596.CDS.472 or g.29596.CDS.4843 or g.29596.CDS.6011 or g.29596.CDS.1456)

31. 4-methyl-3-oxo-pentanoyl-ACPNADP+ oxidoreductase (3OAR4M5)
   4-methyl-3-oxo-pentanoyl-ACP + proton + Nicotinamide adenine dinucleotide phosphate - reduced <=> 4-methyl-3-hydroxy-pentanoyl-ACP + Nicotinamide adenine dinucleotide phosphate  (cytosol)
   Genes: g.29596.CDS.5700 or g.29596.CDS.476 or g.29596.CDS.5076 or g.29596.CDS.5720 or g.29596.CDS.1112 or g.29596.CDS.1367 or g.29596.CDS.3809 or g.29596.CDS.393 or g.29596.CDS.848 or g.29596.CDS.678 or g.29596.CDS.1310 or g.29596.CDS.4172 or g.29596.CDS.5938 or g.29596.CDS.2531 or g.29596.CDS.4654 or g.29596.CDS.5473 or g.29596.CDS.2209 or g.29596.CDS.1354 or g.29596.CDS.1911 or g.29596.CDS.5935 or g.29596.CDS.2975 or g.29596.CDS.2737 or g.29596.CDS.296 or g.29596.CDS.1127

32. 4-methyl-3-hydroxy-pentanoyl-ACP hydro-lyase (3HAD4M5)
   4-methyl-3-hydroxy-pentanoyl-ACP => 4-methyl-trans-pent-2-enoyl-ACP + Water  (cytosol)
   Genes: g.29596.CDS.561

33. 4mtpent2eACP[c][e]:nad[c]P+ oxidoreductase (A-specific) (EAR4M5)
   4-methyl-trans-pent-2-enoyl-ACP + proton + Nicotinamide adenine dinucleotide phosphate - reduced => 4-methyl-pentanoyl-ACP + Nicotinamide adenine dinucleotide phosphate  (cytosol)
   Genes: g.29596.CDS.3931

34. 4-methyl-pentanoyl-ACPmalonyl-[acyl-carrier-protein] C-acyltransferase (decarboxylating) (3OAS4M5)
   4-methyl-pentanoyl-ACP + proton + Malonyl-[acyl-carrier protein] => 6-methyl-3-oxo-heptanoyl-ACP + acyl carrier protein + carbon dioxide  (cytosol)
   Genes: (g.29596.CDS.6132 or g.29596.CDS.1203 or g.29596.CDS.5788 or g.29596.CDS.2152) and (g.29596.CDS.4843 or g.29596.CDS.472 or g.29596.CDS.1120 or g.29596.CDS.6011 or g.29596.CDS.1456)

35. 6-methyl-3-oxo-heptanoyl-ACPNADP+ oxidoreductase (3OAR6M7)
   6-methyl-3-oxo-heptanoyl-ACP + proton + Nicotinamide adenine dinucleotide phosphate - reduced <=> 6-methyl-3-hydroxy-heptanoyl-ACP + Nicotinamide adenine dinucleotide phosphate  (cytosol)
   Genes: g.29596.CDS.5700 or g.29596.CDS.5720 or g.29596.CDS.476 or g.29596.CDS.5076 or g.29596.CDS.1367 or g.29596.CDS.1112 or g.29596.CDS.393 or g.29596.CDS.848 or g.29596.CDS.3809 or g.29596.CDS.5938 or g.29596.CDS.4172 or g.29596.CDS.1310 or g.29596.CDS.678 or g.29596.CDS.2531 or g.29596.CDS.4654 or g.29596.CDS.1911 or g.29596.CDS.1354 or g.29596.CDS.5935 or g.29596.CDS.2209 or g.29596.CDS.5473 or g.29596.CDS.2975 or g.29596.CDS.2737 or g.29596.CDS.296 or g.29596.CDS.1127

36. 6-methyl-3-hydroxy-heptanoyl-ACP hydro-lyase (3HAD6M7)
   6-methyl-3-hydroxy-heptanoyl-ACP => 6-methyl-trans-hept-2-enoyl-ACP + Water  (cytosol)
   Genes: g.29596.CDS.561

37. 6mthept2eACP[c][e]:nad[c]P+ oxidoreductase (A-specific) (EAR6M7)
   6-methyl-trans-hept-2-enoyl-ACP + proton + Nicotinamide adenine dinucleotide phosphate - reduced => 6-methyl-heptanoyl-ACP + Nicotinamide adenine dinucleotide phosphate  (cytosol)
   Genes: g.29596.CDS.3931

38. 6-methyl-heptanoyl-ACPmalonyl-[acyl-carrier-protein] C-acyltransferase (decarboxylating) (3OAS6M7)
   6-methyl-heptanoyl-ACP + proton + Malonyl-[acyl-carrier protein] => 8-methyl-3-oxo-nonanoyl-ACP + acyl carrier protein + carbon dioxide  (cytosol)
   Genes: (g.29596.CDS.6132 or g.29596.CDS.5788 or g.29596.CDS.1203 or g.29596.CDS.2152) and (g.29596.CDS.6011 or g.29596.CDS.1120 or g.29596.CDS.472 or g.29596.CDS.4843 or g.29596.CDS.1456)

39. 8-methyl-3-oxo-nonanoyl-ACPNADP+ oxidoreductase (3OAR8M9)
   8-methyl-3-oxo-nonanoyl-ACP + proton + Nicotinamide adenine dinucleotide phosphate - reduced <=> 8-methyl-3-hydroxy-nonanoyl-ACP + Nicotinamide adenine dinucleotide phosphate  (cytosol)
   Genes: g.29596.CDS.2531 or g.29596.CDS.4654 or g.29596.CDS.1911 or g.29596.CDS.1354 or g.29596.CDS.5935 or g.29596.CDS.2209 or g.29596.CDS.5473 or g.29596.CDS.2975 or g.29596.CDS.2737 or g.29596.CDS.1127 or g.29596.CDS.296 or g.29596.CDS.5700 or g.29596.CDS.5720 or g.29596.CDS.476 or g.29596.CDS.5076 or g.29596.CDS.1112 or g.29596.CDS.1367 or g.29596.CDS.848 or g.29596.CDS.393 or g.29596.CDS.3809 or g.29596.CDS.1310 or g.29596.CDS.4172 or g.29596.CDS.5938 or g.29596.CDS.678

40. 8-methyl-3-hydroxy-nonanoyl-ACP hydro-lyase (3HAD8M9)
   8-methyl-3-hydroxy-nonanoyl-ACP => 8-methyl-trans-non-2-enoyl-ACP + Water  (cytosol)
   Genes: g.29596.CDS.561

41. 8mtnon2eACP[c][e]:nad[c]P+ oxidoreductase (A-specific) (EAR8M9)
   8-methyl-trans-non-2-enoyl-ACP + proton + Nicotinamide adenine dinucleotide phosphate - reduced => 8-methyl-nonanoyl-ACP + Nicotinamide adenine dinucleotide phosphate  (cytosol)
   Genes: g.29596.CDS.3931

42. 8-methyl-nonanoyl-ACPmalonyl-[acyl-carrier-protein] C-acyltransferase (decarboxylating) (3OAS8M9)
   8-methyl-nonanoyl-ACP + proton + Malonyl-[acyl-carrier protein] => 10-methyl-3-oxo-undecanoyl-ACP + acyl carrier protein + carbon dioxide  (cytosol)
   Genes: (g.29596.CDS.2152 or g.29596.CDS.1203 or g.29596.CDS.5788 or g.29596.CDS.6132) and (g.29596.CDS.1456 or g.29596.CDS.1120 or g.29596.CDS.472 or g.29596.CDS.4843 or g.29596.CDS.6011)

43. 10-methyl-3-oxo-undecanoyl-ACPNADP+ oxidoreductase (3OAR10M11)
   10-methyl-3-oxo-undecanoyl-ACP + proton + Nicotinamide adenine dinucleotide phosphate - reduced <=> 10-methyl-3-hydroxy-undecanoyl-ACP + Nicotinamide adenine dinucleotide phosphate  (cytosol)
   Genes: g.29596.CDS.2737 or g.29596.CDS.2975 or g.29596.CDS.1127 or g.29596.CDS.296 or g.29596.CDS.5473 or g.29596.CDS.2209 or g.29596.CDS.1354 or g.29596.CDS.5935 or g.29596.CDS.1911 or g.29596.CDS.4654 or g.29596.CDS.2531 or g.29596.CDS.678 or g.29596.CDS.1310 or g.29596.CDS.4172 or g.29596.CDS.5938 or g.29596.CDS.1367 or g.29596.CDS.1112 or g.29596.CDS.3809 or g.29596.CDS.848 or g.29596.CDS.393 or g.29596.CDS.5700 or g.29596.CDS.476 or g.29596.CDS.5076 or g.29596.CDS.5720

44. 10-methyl-3-hydroxy-undecanoyl-ACP hydro-lyase (3HAD10M11)
   10-methyl-3-hydroxy-undecanoyl-ACP => 10-methyl-trans-undec-2-enoyl-ACP + Water  (cytosol)
   Genes: g.29596.CDS.561

45. 10mtundec2eACP[c][e]:nad[c]P+ oxidoreductase (A-specific) (EAR10M11)
   10-methyl-trans-undec-2-enoyl-ACP + proton + Nicotinamide adenine dinucleotide phosphate - reduced => 10-methyl-undecanoyl-ACP + Nicotinamide adenine dinucleotide phosphate  (cytosol)
   Genes: g.29596.CDS.3931

46. 10-methyl-undecanoyl-ACPmalonyl-[acyl-carrier-protein] C-acyltransferase (decarboxylating) (3OAS10M11)
   10-methyl-undecanoyl-ACP + proton + Malonyl-[acyl-carrier protein] => 12-methyl-3-oxo-tridecanoyl-ACP + acyl carrier protein + carbon dioxide  (cytosol)
   Genes: (g.29596.CDS.6132 or g.29596.CDS.2152 or g.29596.CDS.1203 or g.29596.CDS.5788) and (g.29596.CDS.6011 or g.29596.CDS.1120 or g.29596.CDS.472 or g.29596.CDS.4843 or g.29596.CDS.1456)

47. 12-methyl-3-oxo-tridecanoyl-ACPNADP+ oxidoreductase (3OAR12M13)
   12-methyl-3-oxo-tridecanoyl-ACP + proton + Nicotinamide adenine dinucleotide phosphate - reduced <=> 12-methyl-3-hydroxy-tridecanoyl-ACP + Nicotinamide adenine dinucleotide phosphate  (cytosol)
   Genes: g.29596.CDS.4172 or g.29596.CDS.5938 or g.29596.CDS.1310 or g.29596.CDS.678 or g.29596.CDS.393 or g.29596.CDS.848 or g.29596.CDS.3809 or g.29596.CDS.1112 or g.29596.CDS.1367 or g.29596.CDS.5720 or g.29596.CDS.476 or g.29596.CDS.5076 or g.29596.CDS.5700 or g.29596.CDS.296 or g.29596.CDS.1127 or g.29596.CDS.2975 or g.29596.CDS.2737 or g.29596.CDS.5935 or g.29596.CDS.1354 or g.29596.CDS.1911 or g.29596.CDS.5473 or g.29596.CDS.2209 or g.29596.CDS.4654 or g.29596.CDS.2531

48. 12-methyl-3-hydroxy-tridecanoyl-ACP hydro-lyase (3HAD12M13)
   12-methyl-3-hydroxy-tridecanoyl-ACP => 12-methyl-trans-tridec-2-enoyl-ACP + Water  (cytosol)
   Genes: g.29596.CDS.561

49. 12mttritec2eACP[c][e]:nad[c]P+ oxidoreductase (A-specific) (EAR12M13)
   12-methyl-trans-tridec-2-enoyl-ACP + proton + Nicotinamide adenine dinucleotide phosphate - reduced => 12-methyl-tridecanoyl-ACP + Nicotinamide adenine dinucleotide phosphate  (cytosol)
   Genes: g.29596.CDS.3931

50. 12-methyl-tridecanoyl-ACPmalonyl-[acyl-carrier-protein] C-acyltransferase (decarboxylating) (3OAS12M13)
   12-methyl-tridecanoyl-ACP + proton + Malonyl-[acyl-carrier protein] => 14-methyl-3-oxo-pentadecanoyl-ACP + acyl carrier protein + carbon dioxide  (cytosol)
   Genes: (g.29596.CDS.6132 or g.29596.CDS.1203 or g.29596.CDS.5788 or g.29596.CDS.2152) and (g.29596.CDS.6011 or g.29596.CDS.472 or g.29596.CDS.1120 or g.29596.CDS.4843 or g.29596.CDS.1456)

51. 14-methyl-3-oxo-pentadecanoyl-ACPNADP+ oxidoreductase (3OAR14M15)
   14-methyl-3-oxo-pentadecanoyl-ACP + proton + Nicotinamide adenine dinucleotide phosphate - reduced <=> 14-methyl-3-hydroxy-pentadecanoyl-ACP + Nicotinamide adenine dinucleotide phosphate  (cytosol)
   Genes: g.29596.CDS.2531 or g.29596.CDS.4654 or g.29596.CDS.1911 or g.29596.CDS.1354 or g.29596.CDS.5935 or g.29596.CDS.5473 or g.29596.CDS.2209 or g.29596.CDS.1127 or g.29596.CDS.296 or g.29596.CDS.2975 or g.29596.CDS.2737 or g.29596.CDS.5720 or g.29596.CDS.476 or g.29596.CDS.5076 or g.29596.CDS.5700 or g.29596.CDS.393 or g.29596.CDS.848 or g.29596.CDS.3809 or g.29596.CDS.1367 or g.29596.CDS.1112 or g.29596.CDS.5938 or g.29596.CDS.4172 or g.29596.CDS.1310 or g.29596.CDS.678

52. 14-methyl-3-hydroxy-pentadecanoyl-ACP hydro-lyase (3HAD14M15)
   14-methyl-3-hydroxy-pentadecanoyl-ACP => 14-methyl-trans-pentadec-2-enoyl-ACP + Water  (cytosol)
   Genes: g.29596.CDS.561

53. 14mtpentdec2eACP[c][e]:nad[c]P+ oxidoreductase (A-specific) (EAR14M15)
   14-methyl-trans-pentadec-2-enoyl-ACP + proton + Nicotinamide adenine dinucleotide phosphate - reduced => 14-methyl-pentadecanoyl-ACP + Nicotinamide adenine dinucleotide phosphate  (cytosol)
   Genes: g.29596.CDS.3931

54. 14-methyl-trans-pentadec-2-enoyl-ACPNAD+ oxidoreductase (A-specific) (EAR14M15x)
   14-methyl-trans-pentadec-2-enoyl-ACP + proton + Nicotinamide adenine dinucleotide - reduced => 14-methyl-pentadecanoyl-ACP + Nicotinamide adenine dinucleotide  (cytosol)
   Genes: g.29596.CDS.4098

55. 12-methyl-trans-tridec-2-enoyl-ACPNAD+ oxidoreductase (A-specific) (EAR12M13x)
   12-methyl-trans-tridec-2-enoyl-ACP + proton + Nicotinamide adenine dinucleotide - reduced => 12-methyl-tridecanoyl-ACP + Nicotinamide adenine dinucleotide  (cytosol)
   Genes: g.29596.CDS.4098

56. 10-methyl-trans-undec-2-enoyl-ACPNAD+ oxidoreductase (A-specific) (EAR10M11x)
   10-methyl-trans-undec-2-enoyl-ACP + proton + Nicotinamide adenine dinucleotide - reduced => 10-methyl-undecanoyl-ACP + Nicotinamide adenine dinucleotide  (cytosol)
   Genes: g.29596.CDS.4098

57. 8-methyl-trans-non-2-enoyl-ACPNAD+ oxidoreductase (A-specific) (EAR8M9x)
   8-methyl-trans-non-2-enoyl-ACP + proton + Nicotinamide adenine dinucleotide - reduced => 8-methyl-nonanoyl-ACP + Nicotinamide adenine dinucleotide  (cytosol)
   Genes: g.29596.CDS.4098

58. 6-methyl-trans-hept-2-enoyl-ACPNAD+ oxidoreductase (A-specific) (EAR6M7x)
   6-methyl-trans-hept-2-enoyl-ACP + proton + Nicotinamide adenine dinucleotide - reduced => 6-methyl-heptanoyl-ACP + Nicotinamide adenine dinucleotide  (cytosol)
   Genes: g.29596.CDS.4098

59. 4-methyl-trans-pent-2-enoyl-ACPNAD+ oxidoreductase (A-specific) (EAR4M5x)
   4-methyl-trans-pent-2-enoyl-ACP + proton + Nicotinamide adenine dinucleotide - reduced => 4-methyl-pentanoyl-ACP + Nicotinamide adenine dinucleotide  (cytosol)
   Genes: g.29596.CDS.4098

60. 3-methylbutanoyl-ACPmalonyl-[acyl-carrier-protein] C-acyltransferase (decarboxylating) (3OAS3M4)
   3-methylbutanoyl-ACP,isovaleryl-ACP + proton + Malonyl-[acyl-carrier protein] => 5-methyl-3-oxo-hexanoyl-ACP + acyl carrier protein + carbon dioxide  (cytosol)
   Genes: (g.29596.CDS.1456 or g.29596.CDS.6011 or g.29596.CDS.4843 or g.29596.CDS.1120 or g.29596.CDS.472) and (g.29596.CDS.2152 or g.29596.CDS.5788 or g.29596.CDS.1203 or g.29596.CDS.6132)

61. 5-methyl-3-oxo-hexanoyl-ACPNADP+ oxidoreductase (3OAR5M6)
   5-methyl-3-oxo-hexanoyl-ACP + proton + Nicotinamide adenine dinucleotide phosphate - reduced <=> 5-methyl-3-hydroxy-hexanoyl-ACP + Nicotinamide adenine dinucleotide phosphate  (cytosol)
   Genes: g.29596.CDS.5720 or g.29596.CDS.476 or g.29596.CDS.5076 or g.29596.CDS.5700 or g.29596.CDS.1310 or g.29596.CDS.4172 or g.29596.CDS.5938 or g.29596.CDS.678 or g.29596.CDS.393 or g.29596.CDS.848 or g.29596.CDS.3809 or g.29596.CDS.1367 or g.29596.CDS.1112 or g.29596.CDS.4654 or g.29596.CDS.2531 or g.29596.CDS.1127 or g.29596.CDS.296 or g.29596.CDS.2737 or g.29596.CDS.2975 or g.29596.CDS.5935 or g.29596.CDS.1354 or g.29596.CDS.1911 or g.29596.CDS.5473 or g.29596.CDS.2209

62. 5-methyl-3-hydroxy-hexanoyl-ACP hydro-lyase (3HAD5M6)
   5-methyl-3-hydroxy-hexanoyl-ACP => 5-methyl-trans-hex-2-enoyl-ACP + Water  (cytosol)
   Genes: g.29596.CDS.561

63. 5mthex2eACP[c][e]:nad[c]P+ oxidoreductase (A-specific) (EAR5M6)
   5-methyl-trans-hex-2-enoyl-ACP + proton + Nicotinamide adenine dinucleotide phosphate - reduced => 5-methyl-hexanoyl-ACP + Nicotinamide adenine dinucleotide phosphate  (cytosol)
   Genes: g.29596.CDS.3931

64. 5-methyl-hexanoyl-ACPmalonyl-[acyl-carrier-protein] C-acyltransferase (decarboxylating) (3OAS5M6)
   5-methyl-hexanoyl-ACP + proton + Malonyl-[acyl-carrier protein] => 7-methyl-3-oxo-octanoyl-ACP + acyl carrier protein + carbon dioxide  (cytosol)
   Genes: (g.29596.CDS.4843 or g.29596.CDS.472 or g.29596.CDS.1120 or g.29596.CDS.6011 or g.29596.CDS.1456) and (g.29596.CDS.6132 or g.29596.CDS.2152 or g.29596.CDS.1203 or g.29596.CDS.5788)

65. 7-methyl-3-oxo-octanoyl-ACPNADP+ oxidoreductase (3OAR7M8)
   7-methyl-3-oxo-octanoyl-ACP + proton + Nicotinamide adenine dinucleotide phosphate - reduced <=> 7-methyl-3-hydroxy-octanoyl-ACP + Nicotinamide adenine dinucleotide phosphate  (cytosol)
   Genes: g.29596.CDS.2531 or g.29596.CDS.4654 or g.29596.CDS.2209 or g.29596.CDS.5473 or g.29596.CDS.1354 or g.29596.CDS.1911 or g.29596.CDS.5935 or g.29596.CDS.2737 or g.29596.CDS.2975 or g.29596.CDS.296 or g.29596.CDS.1127 or g.29596.CDS.5700 or g.29596.CDS.476 or g.29596.CDS.5076 or g.29596.CDS.5720 or g.29596.CDS.1112 or g.29596.CDS.1367 or g.29596.CDS.3809 or g.29596.CDS.848 or g.29596.CDS.393 or g.29596.CDS.678 or g.29596.CDS.4172 or g.29596.CDS.5938 or g.29596.CDS.1310

66. 7-methyl-3-hydroxy-octanoyl-ACP hydro-lyase (3HAD7M8)
   7-methyl-3-hydroxy-octanoyl-ACP => 7-methyl-trans-oct-2-enoyl-ACP + Water  (cytosol)
   Genes: g.29596.CDS.561

67. 7mtoct2eACP[c][e]:nad[c]P+ oxidoreductase (A-specific) (EAR7M8)
   7-methyl-trans-oct-2-enoyl-ACP + proton + Nicotinamide adenine dinucleotide phosphate - reduced => 7-methyl-octanoyl-ACP + Nicotinamide adenine dinucleotide phosphate  (cytosol)
   Genes: g.29596.CDS.3931

68. 7-methyl-octanoyl-ACPmalonyl-[acyl-carrier-protein] C-acyltransferase (decarboxylating) (3OAS7M8)
   7-methyl-octanoyl-ACP + proton + Malonyl-[acyl-carrier protein] => 9-methyl-3-oxo-decanoyl-ACP + acyl carrier protein + carbon dioxide  (cytosol)
   Genes: (g.29596.CDS.6132 or g.29596.CDS.2152 or g.29596.CDS.5788 or g.29596.CDS.1203) and (g.29596.CDS.6011 or g.29596.CDS.472 or g.29596.CDS.1120 or g.29596.CDS.4843 or g.29596.CDS.1456)

69. 9-methyl-3-oxo-decanoyl-ACPNADP+ oxidoreductase (3OAR9M10)
   9-methyl-3-oxo-decanoyl-ACP + proton + Nicotinamide adenine dinucleotide phosphate - reduced <=> 9-methyl-3-hydroxy-decanoyl-ACP + Nicotinamide adenine dinucleotide phosphate  (cytosol)
   Genes: g.29596.CDS.678 or g.29596.CDS.1310 or g.29596.CDS.4172 or g.29596.CDS.5938 or g.29596.CDS.1112 or g.29596.CDS.1367 or g.29596.CDS.3809 or g.29596.CDS.848 or g.29596.CDS.393 or g.29596.CDS.5700 or g.29596.CDS.5076 or g.29596.CDS.476 or g.29596.CDS.5720 or g.29596.CDS.2975 or g.29596.CDS.2737 or g.29596.CDS.1127 or g.29596.CDS.296 or g.29596.CDS.2209 or g.29596.CDS.5473 or g.29596.CDS.5935 or g.29596.CDS.1354 or g.29596.CDS.1911 or g.29596.CDS.4654 or g.29596.CDS.2531

70. 9-methyl-3-hydroxy-decanoyl-ACP hydro-lyase (3HAD9M10)
   9-methyl-3-hydroxy-decanoyl-ACP => 9-methyl-trans-dec-2-enoyl-ACP + Water  (cytosol)
   Genes: g.29596.CDS.561

71. 9mtdec2eACP[c][e]:nad[c]P+ oxidoreductase (A-specific (EAR9M10)
   9-methyl-trans-dec-2-enoyl-ACP + proton + Nicotinamide adenine dinucleotide phosphate - reduced => 9-methyl-decanoyl-ACP + Nicotinamide adenine dinucleotide phosphate  (cytosol)
   Genes: g.29596.CDS.3931

72. 9-methyl-decanoyl-ACPmalonyl-[acyl-carrier-protein] C-acyltransferase (decarboxylating) (3OAS9M10)
   9-methyl-decanoyl-ACP + proton + Malonyl-[acyl-carrier protein] => 11-methyl-3-oxo-dodecanoyl-ACP + acyl carrier protein + carbon dioxide  (cytosol)
   Genes: (g.29596.CDS.1203 or g.29596.CDS.5788 or g.29596.CDS.2152 or g.29596.CDS.6132) and (g.29596.CDS.4843 or g.29596.CDS.1120 or g.29596.CDS.472 or g.29596.CDS.6011 or g.29596.CDS.1456)

73. 11-methyl-3-oxo-dodecanoyl-ACPNADP+ oxidoreductase (3OAR11M12)
   11-methyl-3-oxo-dodecanoyl-ACP + proton + Nicotinamide adenine dinucleotide phosphate - reduced <=> 11-methyl-3-hydroxy-dodecanoyl-ACP + Nicotinamide adenine dinucleotide phosphate  (cytosol)
   Genes: g.29596.CDS.2531 or g.29596.CDS.4654 or g.29596.CDS.5473 or g.29596.CDS.2209 or g.29596.CDS.1354 or g.29596.CDS.5935 or g.29596.CDS.1911 or g.29596.CDS.2975 or g.29596.CDS.2737 or g.29596.CDS.1127 or g.29596.CDS.296 or g.29596.CDS.5700 or g.29596.CDS.476 or g.29596.CDS.5076 or g.29596.CDS.5720 or g.29596.CDS.1112 or g.29596.CDS.1367 or g.29596.CDS.3809 or g.29596.CDS.848 or g.29596.CDS.393 or g.29596.CDS.678 or g.29596.CDS.5938 or g.29596.CDS.4172 or g.29596.CDS.1310

74. 11-methyl-3-hydroxy-dodecanoyl-ACP hydro-lyase (3HAD11M12)
   11-methyl-3-hydroxy-dodecanoyl-ACP => 11-methyl-trans-dodec-2-enoyl-ACP + Water  (cytosol)
   Genes: g.29596.CDS.561

75. 11mtddec2eACP[c][e]:nad[c]P+ oxidoreductase (A-specific) (EAR11M12)
   11-methyl-trans-dodec-2-enoyl-ACP + proton + Nicotinamide adenine dinucleotide phosphate - reduced => 11-methyl-dodecanoyl-ACP + Nicotinamide adenine dinucleotide phosphate  (cytosol)
   Genes: g.29596.CDS.3931

76. 11-methyl-dodecanoyl-ACPmalonyl-[acyl-carrier-protein] C-acyltransferase (decarboxylating) (3OAS11M12)
   11-methyl-dodecanoyl-ACP + proton + Malonyl-[acyl-carrier protein] => 13-methyl-3-oxo-tetra-decanoyl-ACP + acyl carrier protein + carbon dioxide  (cytosol)
   Genes: (g.29596.CDS.5788 or g.29596.CDS.1203 or g.29596.CDS.2152 or g.29596.CDS.6132) and (g.29596.CDS.6011 or g.29596.CDS.4843 or g.29596.CDS.1120 or g.29596.CDS.472 or g.29596.CDS.1456)

77. 13-methyl-3-oxo-tetra-decanoyl-ACPNADP+ oxidoreductase (3OAR13M14)
   13-methyl-3-oxo-tetra-decanoyl-ACP + proton + Nicotinamide adenine dinucleotide phosphate - reduced <=> 13-methyl-3-hydroxy-tetra-decanoyl-ACP + Nicotinamide adenine dinucleotide phosphate  (cytosol)
   Genes: g.29596.CDS.2975 or g.29596.CDS.2737 or g.29596.CDS.1127 or g.29596.CDS.296 or g.29596.CDS.5473 or g.29596.CDS.2209 or g.29596.CDS.1911 or g.29596.CDS.1354 or g.29596.CDS.5935 or g.29596.CDS.4654 or g.29596.CDS.2531 or g.29596.CDS.678 or g.29596.CDS.1310 or g.29596.CDS.4172 or g.29596.CDS.5938 or g.29596.CDS.1112 or g.29596.CDS.1367 or g.29596.CDS.3809 or g.29596.CDS.393 or g.29596.CDS.848 or g.29596.CDS.5700 or g.29596.CDS.476 or g.29596.CDS.5076 or g.29596.CDS.5720

78. 13-methyl-3-hydroxy-tetra-decanoyl-ACP hydro-lyase (3HAD13M14)
   13-methyl-3-hydroxy-tetra-decanoyl-ACP => 13-methyl-trans-tetra-dec-2-enoyl-ACP + Water  (cytosol)
   Genes: g.29596.CDS.561

79. 13mtmrs2eACP[c][e]:nad[c]P+ oxidoreductase (A-specific) (EAR13M14)
   13-methyl-trans-tetra-dec-2-enoyl-ACP + proton + Nicotinamide adenine dinucleotide phosphate - reduced => 13-methyl-tetra-decanoyl-ACP + Nicotinamide adenine dinucleotide phosphate  (cytosol)
   Genes: g.29596.CDS.3931

80. 13-methyl-tetra-decanoyl-ACPmalonyl-[acyl-carrier-protein] C-acyltransferase (decarboxylating) (3OAS13M14)
   13-methyl-tetra-decanoyl-ACP + proton + Malonyl-[acyl-carrier protein] => 15-methyl-3-oxo-hexa-decanoyl-ACP + acyl carrier protein + carbon dioxide  (cytosol)
   Genes: (g.29596.CDS.1456 or g.29596.CDS.1120 or g.29596.CDS.472 or g.29596.CDS.4843 or g.29596.CDS.6011) and (g.29596.CDS.6132 or g.29596.CDS.5788 or g.29596.CDS.1203 or g.29596.CDS.2152)

81. 15-methyl-3-oxo-hexa-decanoyl-ACPNADP+ oxidoreductase (3OAR15M16)
   15-methyl-3-oxo-hexa-decanoyl-ACP + proton + Nicotinamide adenine dinucleotide phosphate - reduced <=> 15-methyl-3-hydroxy-hexa-decanoyl-ACP + Nicotinamide adenine dinucleotide phosphate  (cytosol)
   Genes: g.29596.CDS.5720 or g.29596.CDS.476 or g.29596.CDS.5076 or g.29596.CDS.5700 or g.29596.CDS.848 or g.29596.CDS.393 or g.29596.CDS.3809 or g.29596.CDS.1112 or g.29596.CDS.1367 or g.29596.CDS.1310 or g.29596.CDS.4172 or g.29596.CDS.5938 or g.29596.CDS.678 or g.29596.CDS.2531 or g.29596.CDS.4654 or g.29596.CDS.1911 or g.29596.CDS.1354 or g.29596.CDS.5935 or g.29596.CDS.5473 or g.29596.CDS.2209 or g.29596.CDS.1127 or g.29596.CDS.296 or g.29596.CDS.2975 or g.29596.CDS.2737

82. 15-methyl-3-hydroxy-hexa-decanoyl-ACP hydro-lyase (3HAD15M16)
   15-methyl-3-hydroxy-hexa-decanoyl-ACP => 15-methyl-trans-hexa-dec-2-enoyl-ACP + Water  (cytosol)
   Genes: g.29596.CDS.561

83. 15mtpalm2eACP[c][e]:nad[c]P+ oxidoreductase (A-specific) (EAR15M16)
   15-methyl-trans-hexa-dec-2-enoyl-ACP + proton + Nicotinamide adenine dinucleotide phosphate - reduced => 15-methyl-hexa-decanoyl-ACP + Nicotinamide adenine dinucleotide phosphate  (cytosol)
   Genes: g.29596.CDS.3931

84. 15-methyl-trans-hexa-dec-2-enoyl-ACPNAD+ oxidoreductase (A-specific) (EAR15M16x)
   15-methyl-trans-hexa-dec-2-enoyl-ACP + proton + Nicotinamide adenine dinucleotide - reduced => 15-methyl-hexa-decanoyl-ACP + Nicotinamide adenine dinucleotide  (cytosol)
   Genes: g.29596.CDS.4098

85. 13-methyl-trans-tetra-dec-2-enoyl-ACPNAD+ oxidoreductase (A-specific) (EAR13M14x)
   13-methyl-trans-tetra-dec-2-enoyl-ACP + proton + Nicotinamide adenine dinucleotide - reduced => 13-methyl-tetra-decanoyl-ACP + Nicotinamide adenine dinucleotide  (cytosol)
   Genes: g.29596.CDS.4098

86. 11-methyl-trans-dodec-2-enoyl-ACPNAD+ oxidoreductase (A-specific) (EAR11M12x)
   11-methyl-trans-dodec-2-enoyl-ACP + proton + Nicotinamide adenine dinucleotide - reduced => 11-methyl-dodecanoyl-ACP + Nicotinamide adenine dinucleotide  (cytosol)
   Genes: g.29596.CDS.4098